Amino Acid Metabolism in an organism or community that the file does not name
Subsystem of M_xanthus_model_V5_3 (BondonMickael/M_xanthus-E_coli-Predation), a genome-scale metabolic model of an organism or community that the file does not name. It holds 3 reactions and 5 genes.
The model file names no subsystems; reactions are grouped by the subsystem or pathway that their identifiers have in BiGG, VMH, KEGG or MetaCyc, so a group may be only a fragment of its pathway.

reaction | equation | compartment | EC | gene rule | PMID
aminopeptidase | gly-asp-L + H2O <=> L-Aspartate + Glycine | cytosol | 3.4.13.18 | (MXAN_6714 and MXAN_7084) or MXAN_4963 or MXAN_6822 or MXAN_1160 or MXAN_1160 | -
Gly-Phe aminopeptidase | Gly-Phe + H2O <=> Glycine + L-Phenylalanine | cytosol | 3.4.11.2 | (MXAN_6714 and MXAN_7084) or MXAN_4963 or MXAN_6822 or MXAN_1160 or MXAN_1160 | -
methionyl aminopeptidase [c] | gly-glu-L + H2O <=> L-Glutamate + Glycine | cytosol | - | (MXAN_6714 and MXAN_7084) or MXAN_4963 or MXAN_6822 or MXAN_1160 or MXAN_1160 | -